SRR22360819_bin.20 (ParkinsonLab/Chicken_microbiome): tetrahydromethanopterin biosynthesis
Organism: an organism or community that the file does not name
3 reactions and 1 gene.

reaction | equation | compartment | EC | gene rule | PMID
rxn02504_c0: 2-amino-4-hydroxy-6-(D-erythro-1,2,3-trihydroxypropyl)-7,8-dihydropteridine glycolaldehyde-lyase | Dihydroneopterin → 6-hydroxymethyl dihydropterin + Glycolaldehyde | cytosol | 4.1.2.25 | k141_45888_1455_646 | -
rxn02503_c0: ATP:2-amino-4-hydroxy-6-hydroxymethyl-7,8-dihydropteridine 6'-pyrophosphotransferase | ATP + 6-hydroxymethyl dihydropterin → H+ + AMP + 2-Amino-4-hydroxy-6-hydroxymethyl-7-8-dihydropteridinediphosphate | cytosol | 2.7.6.3 | k141_45888_1455_646 | -
rxn45543_c0: 2-amino-4-hydroxy-6-hydroxymethyldihydropteridine diphosphokinase | ATP + 2-amino-6-[1-hydroxyethyl]-7-methyl-7,8-dihydropterin → 2 H+ + AMP + [1-(2-amino-7-methyl-4-oxo-7,8-dihydro-3H-pteridin-6-yl)]ethyl diphosphate | cytosol | 2.7.6.3 | k141_45888_1455_646 | -